One subsystem of Gut microbiome atlas model msp_0801, a genome-scale metabolic model of Sutterella parvirubra (metagenomic species pangenome msp_0801): 5 reactions.
The model file names no subsystems; reactions are grouped by the subsystem or pathway that their identifiers have in BiGG, VMH, KEGG or MetaCyc, so a group may be only a fragment of its pathway.

1. Carbonic acid hydro-lyase, EC 4.2.1.1
   H+ + H2CO3 ⇌ H2O + CO2  (cytosol)

2. Ammonia:(acceptor) oxidoreductase, EC 1.7.1.10, 1.7.99.1
   NADH + 2 H+ + Hydroxylamine → H2O + NAD + NH3  (cytosol)

3. ATP:carbamate phosphotransferase, EC 2.7.2.2
   ADP + Carbamoylphosphate → ATP + H+ + Carbamate  (cytosol)

4. ammonia:ferricytochrome-c oxidoreductase, EC 1.7.2.2
   2 H2O + NH3 + 6 Cytochrome c3+ → 8 H+ + Nitrite + 6 Cytochrome c2+  (cytosol)

5. ethylnitronate:oxygen 2-oxidoreductase (nitrite-forming), EC 1.13.12.16
   O2 + FMNH2 + Ethylnitronate → H2O + FMN + Acetaldehyde + Nitrite  (cytosol)

Subsystem: Nitrogen metabolism